One subsystem of AGORA2 Bacteroides vulgatus ERR2221276, a genome-scale metabolic model of Bacteroides vulgatus ERR2221276, version 2.01: 9 reactions and 14 genes.

- D-Glutamate <-> L-glutamate in the cytosol. glutamate racemase (EC 5.1.1.3), encoded by ERR2221276.contigs.RAST.CDS.2779. MetaNetX MNXR31606.
- ATP + L-glutamate + Ammonium -> ADP + L-glutamine + H+ + phosphate in the cytosol. Glutamine Synthetase (EC 6.3.1.2), encoded by (ERR2221276.contigs.RAST.CDS.1442 or ERR2221276.contigs.RAST.CDS.471) or ERR2221276.contigs.RAST.CDS.2871. Rhea 16172; KEGG R00253; MetaNetX MNXR100024.
- L-glutamine + H2O -> L-glutamate + Ammonium in the cytosol. glutaminase (EC 1.4.1.13, 1.4.7.1, 3.5.1.2, 3.5.1.38, 4.3.3.6, 6.3.4.2, 6.3.5.2, 6.3.5.4, 6.3.5.5), encoded by (ERR2221276.contigs.RAST.CDS.649 or ERR2221276.contigs.RAST.CDS.582) or ERR2221276.contigs.RAST.CDS.142. Rhea 15892; KEGG R00256; MetaNetX MNXR100030.
- L-glutamate + H+ -> 4-Aminobutanoate + CO2 in the cytosol. Glutamate Decarboxylase (EC 4.1.1.15), encoded by ERR2221276.contigs.RAST.CDS.583. Rhea 17788; KEGG R00261; MetaNetX MNXR95942.
- L-glutamate + H2O + NAD+ -> 2-Oxoglutarate + H+ + NADH + Ammonium in the cytosol. glutamate dehydrogenase (NAD) (EC 1.4.1.4), encoded by ERR2221276.contigs.RAST.CDS.3070 or ERR2221276.contigs.RAST.CDS.3078. MetaNetX MNXR82979.
- L-glutamate + H2O + NADP+ <-> 2-Oxoglutarate + H+ + NADPH + Ammonium in the cytosol. glutamate dehydrogenase (NADP) (EC 1.4.1.4), encoded by ERR2221276.contigs.RAST.CDS.3070. MetaNetX MNXR82980.
- 2 L-glutamate + NADP+ <-> 2-Oxoglutarate + L-glutamine + H+ + NADPH in the cytosol. L-Glutamate:NADP+ oxidoreductase (transaminating) (EC 1.4.1.13), encoded by (ERR2221276.contigs.RAST.CDS.2926 or ERR2221276.contigs.RAST.CDS.1247) and ERR2221276.contigs.RAST.CDS.1246. MetaNetX MNXR31609.
- 1-Pyrroline-5-carboxylate + 2 H2O + NAD+ -> L-glutamate + H+ + NADH in the cytosol. 1-pyrroline-5-carboxylate dehydrogenase (EC 1.5.1.12), encoded by ERR2221276.contigs.RAST.CDS.3143. MetaNetX MNXR69619.
- L-Glutamate 5-semialdehyde + H2O + NAD+ -> L-glutamate + 2 H+ + NADH in the cytosol. 1-pyrroline-5-carboxylate dehydrogenase (EC 1.5.1.12), encoded by ERR2221276.contigs.RAST.CDS.3143. MetaNetX MNXR32297.

Subsystem: Glutamate metabolism